One subsystem of AGORA2 Staphylococcus aureus subsp aureus 21262, a genome-scale metabolic model of Staphylococcus aureus subsp aureus 21262, version 2.01: 9 reactions and 8 genes.

1. acetyl-CoA C-acyltransferase (butanoyl-CoA) (r), EC 2.3.1.16
   Acetyl-CoA + Butanoyl-CoA <=> 3-Oxohexanoyl-CoA + CoA  (cytosol)
   Genes: (SA21262_RS12135 or SA21262_RS11960 or SA21262_RS06095) or (SA21262_RS12135 or SA21262_RS11960)
   MetaNetX MNXR343

2. acetyl-CoA C-acyltransferase (hexanoyl-CoA) (r), EC 2.3.1.16
   Acetyl-CoA + Hexanoyl-CoA (n-C6:0CoA) <=> 3-Oxooctanoyl-CoA + CoA  (cytosol)
   Genes: SA21262_RS06095 or SA21262_RS11960 or SA21262_RS12135
   MetaNetX MNXR344

3. acetyl-CoA C-acyltransferase (octanoyl-CoA) (r), EC 2.3.1.16
   Acetyl-CoA + Octanoyl-CoA (n-C8:0CoA) <=> 3-Oxodecanoyl-CoA + CoA  (cytosol)
   Genes: SA21262_RS06095 or SA21262_RS11960 or SA21262_RS12135
   MetaNetX MNXR345

4. acetyl-CoA C-acyltransferase (decanoyl-CoA) (r), EC 2.3.1.16
   Acetyl-CoA + Decanoyl-CoA (n-C10:0CoA) <=> 3-Oxododecanoyl-CoA + CoA  (cytosol)
   Genes: SA21262_RS06095 or SA21262_RS11960 or SA21262_RS12135
   MetaNetX MNXR346

5. acetyl-CoA C-acyltransferase (dodecanoyl-CoA) (r), EC 2.3.1.16
   Acetyl-CoA + Dodecanoyl-CoA (n-C12:0CoA) <=> 3-Oxotetradecanoyl-CoA + CoA  (cytosol)
   Genes: SA21262_RS06095 or SA21262_RS11960 or SA21262_RS12135
   MetaNetX MNXR347

6. acetyl-CoA C-acyltransferase (tetradecanoyl-CoA) (r), EC 2.3.1.16
   Acetyl-CoA + Tetradecanoyl-CoA (n-C14:0CoA) <=> 3-oxopalmitoyl-CoA(4-) + CoA  (cytosol)
   Genes: SA21262_RS06095 or SA21262_RS11960 or SA21262_RS12135
   MetaNetX MNXR348

7. Acetyl Coenzyme A Carboxylase, EC 6.4.1.2
   Acetyl-CoA + ATP + Bicarbonate => ADP + H+ + Malonyl-CoA + phosphate  (cytosol)
   Genes: SA21262_RS10815 or SA21262_RS10820
   Rhea 11311; KEGG R00742; MetaNetX MNXR95219

8. Malonyl Coenzyme A-Acp Transacylase, EC 2.3.1.85
   acyl carrier protein + Malonyl-CoA <=> CoA + Malonyl-[acyl-carrier protein]  (cytosol)
   Genes: SA21262_RS04920
   MetaNetX MNXR35619

9. Acetyl Coenzyme A Acp Transacylase, EC 2.3.1.38
   acyl carrier protein + Acetyl-CoA <=> Acetyl-ACP + CoA  (cytosol)
   Genes: SA21262_RS08580 and SA21262_RS08575
   MetaNetX MNXR35617

Genes: SA21262_RS12135, SA21262_RS11960, SA21262_RS06095, SA21262_RS10815, SA21262_RS10820, SA21262_RS08580, SA21262_RS08575, SA21262_RS04920

Subsystem: Fatty acid oxidation